A KEGG organism pathway
Organism: Streptomyces sp. RPA4-5 (Prokaryotes > Bacteria > Actinomycetota > Streptomyces)
Genes are placed on KEGG's reference pathway by orthology. The organism may not use every step.

Reaction sequence 1:
1) L-Ornithine <=> L-Glutamate 5-semialdehyde. L-Ornithine + 2-Oxoglutarate <=> L-Glutamate 5-semialdehyde + L-Glutamate (R00667, EC 2.6.1.13). Catalysed by ornithine--oxo-acid transaminase: rocD (HEP86_21945), rocD (HEP86_25230), rocD (HEP86_31970), HEP86_33770.
2) L-Glutamate 5-semialdehyde <=> (S)-1-Pyrroline-5-carboxylate. L-Glutamate 5-semialdehyde <=> (S)-1-Pyrroline-5-carboxylate + H2O (R03314). Non-enzymatic.
3) (S)-1-Pyrroline-5-carboxylate <=> L-Proline. L-Proline + NAD+ <=> (S)-1-Pyrroline-5-carboxylate + NADH + H+ (R01248, EC 1.5.1.2). Catalysed by pyrroline-5-carboxylate reductase: proC (HEP86_23530). Alternatively: L-Proline + NADP+ <=> (S)-1-Pyrroline-5-carboxylate + NADPH + H+ (R01251, EC 1.5.1.2). Catalysed by pyrroline-5-carboxylate reductase: proC.
4) L-Proline => (S)-1-Pyrroline-5-carboxylate. L-Proline + Quinone <=> (S)-1-Pyrroline-5-carboxylate + Hydroquinone (R01253, EC 1.5.5.2). Catalysed by proline dehydrogenase: HEP86_28495.

Reaction sequence 2:
1) L-Glutamate => L-Glutamyl 5-phosphate. ATP + L-Glutamate <=> ADP + L-Glutamyl 5-phosphate (R00239, EC 2.7.2.11). Catalysed by glutamate 5-kinase: HEP86_14405.
2) L-Glutamyl 5-phosphate => L-Glutamate 5-semialdehyde. L-Glutamate 5-semialdehyde + Orthophosphate + NADP+ <=> L-Glutamyl 5-phosphate + NADPH + H+ (R03313, EC 1.2.1.41). Catalysed by glutamate-5-semialdehyde dehydrogenase: HEP86_14395.
3) L-Glutamate 5-semialdehyde <=> (S)-1-Pyrroline-5-carboxylate. L-Glutamate 5-semialdehyde <=> (S)-1-Pyrroline-5-carboxylate + H2O (R03314). Non-enzymatic.
4) (S)-1-Pyrroline-5-carboxylate <=> L-Proline. Reaction R01251 (proC), as in step 3 of reaction sequence 1.

Reaction sequence 3 (genes listed for only part of it):
1) L-Arginine => L-Ornithine. L-Arginine + H2O <=> L-Ornithine + Urea (R00551, EC 3.5.3.1). Catalysed by arginase: HEP86_33080. Alternatively: L-Arginine + 2 H2O <=> L-Ornithine + CO2 + 2 Ammonia (R13308, EC 3.5.3.27). Catalysed by arginine dihydrolase: HEP86_12640, HEP86_21950.
2) L-Ornithine => Putrescine. Reaction R00670. No gene is listed for this step.

Reaction sequence 4 (genes listed for only part of it):
1) L-Arginine => Agmatine. L-Arginine <=> Agmatine + CO2 (R00566, EC 4.1.1.19). Catalysed by arginine decarboxylase: HEP86_03030; arginine decarboxylase: HEP86_38315.
2) Agmatine => Putrescine. Agmatine + H2O <=> Putrescine + Urea (R01157, EC 3.5.3.11). Catalysed by agmatinase: speB (HEP86_03755).
3) New starting compound: S-Adenosyl-L-methionine => S-Adenosylmethioninamine. Reaction R00178. No gene is listed for this step.
4) S-Adenosylmethioninamine + Putrescine => Spermidine. Reaction R01920. No gene is listed for this step.

Reaction sequence 5 (genes listed for only part of it):
1) Putrescine => N-Acetylputrescine. Reaction R01156. No gene is listed for this step.
2) N-Acetylputrescine => N4-Acetylaminobutanal. N-Acetylputrescine + H2O + Oxygen <=> N4-Acetylaminobutanal + Ammonia + Hydrogen peroxide (R04025, EC 1.4.3.4). Catalysed by monoamine oxidase: HEP86_35800, HEP86_37955, HEP86_39260.
3) N4-Acetylaminobutanal => 4-Acetamidobutanoate. N4-Acetylaminobutanal + NAD+ + H2O <=> 4-Acetamidobutanoate + NADH + H+ (R05050, EC 1.2.1.3). Catalysed by aldehyde dehydrogenase (NAD+): HEP86_09675, HEP86_12950, HEP86_23075, HEP86_25575.
4) 4-Acetamidobutanoate => 4-Aminobutanoate. Reaction R01987. No gene is listed for this step.

Further reactions:
- L-Glutamate 5-semialdehyde => L-Glutamate. L-Glutamate 5-semialdehyde + NADP+ + H2O <=> L-Glutamate + NADPH + H+ (R13148, EC 1.2.1.88). Catalysed by 1-pyrroline-5-carboxylate dehydrogenase: pruA (HEP86_28500).
- 4-Guanidinobutanamide => 4-Guanidinobutanoate. 4-Guanidinobutanamide + H2O <=> 4-Guanidinobutanoate + Ammonia (R03180, EC 3.5.1.4). Catalysed by amidase: HEP86_29780, HEP86_32725, HEP86_33515.
- Agmatine => N-Carbamoylputrescine. Agmatine + H2O <=> N-Carbamoylputrescine + Ammonia (R01416, EC 3.5.3.12). Catalysed by agmatine deiminase: HEP86_28540, HEP86_38190.
- 4-Aminobutyraldehyde => 4-Aminobutanoate. 4-Aminobutyraldehyde + NADP+ + H2O <=> 4-Aminobutanoate + NADPH + H+ (R01986, EC 1.2.1.3). Catalysed by aldehyde dehydrogenase (NAD+): HEP86_09675, HEP86_12950, HEP86_23075, HEP86_25575.
- 4-Aminobutyraldehyde => 4-Aminobutanoate. 4-Aminobutyraldehyde + NAD+ + H2O <=> 4-Aminobutanoate + NADH + H+ (R02549, EC 1.2.1.3). Catalysed by aldehyde dehydrogenase (NAD+): HEP86_09675, HEP86_12950, HEP86_23075, HEP86_25575.
- Putrescine => 4-Aminobutyraldehyde. Putrescine + 2-Oxoglutarate <=> 4-Aminobutyraldehyde + L-Glutamate (R01155, EC 2.6.1.82). Catalysed by putrescine aminotransferase: HEP86_03410.
- Creatinine => N-Methylhydantoin. Creatinine + H2O <=> N-Methylhydantoin + Ammonia (R02922, EC 3.5.4.21). Catalysed by cytosine/creatinine deaminase: HEP86_18370; cytosine/creatinine deaminase: HEP86_18745.
- L-Glutamate 5-semialdehyde => L-Glutamate. L-Glutamate 5-semialdehyde + NAD+ + H2O <=> L-Glutamate + NADH + H+ (R00245, EC 1.2.1.88). Catalysed by 1-pyrroline-5-carboxylate dehydrogenase: pruA.
- (S)-1-Pyrroline-5-carboxylate => L-Glutamate. (S)-1-Pyrroline-5-carboxylate + NAD+ + 2 H2O <=> L-Glutamate + NADH + H+ (R00707, EC 1.2.1.88). Catalysed by 1-pyrroline-5-carboxylate dehydrogenase: pruA.
- L-1-Pyrroline-3-hydroxy-5-carboxylate => Hydroxyproline. Hydroxyproline + NAD+ <=> L-1-Pyrroline-3-hydroxy-5-carboxylate + NADH + H+ (R03291, EC 1.5.1.2). Catalysed by pyrroline-5-carboxylate reductase: proC.
- L-1-Pyrroline-3-hydroxy-5-carboxylate => Hydroxyproline. Hydroxyproline + NADP+ <=> L-1-Pyrroline-3-hydroxy-5-carboxylate + NADPH + H+ (R03293, EC 1.5.1.2). Catalysed by pyrroline-5-carboxylate reductase: proC.
- L-4-Hydroxyglutamate semialdehyde => L-erythro-4-Hydroxyglutamate. L-erythro-4-Hydroxyglutamate + NADH + H+ <=> L-4-Hydroxyglutamate semialdehyde + NAD+ + H2O (R05051, EC 1.2.1.88). Catalysed by 1-pyrroline-5-carboxylate dehydrogenase: pruA.
- L-erythro-4-Hydroxyglutamate => (4R)-4-Hydroxy-2-oxoglutarate. L-erythro-4-Hydroxyglutamate + 2-Oxoglutarate <=> (4R)-4-Hydroxy-2-oxoglutarate + L-Glutamate (R05052, EC 2.6.1.1). Catalysed by aspartate aminotransferase: HEP86_18330, HEP86_19180.
- L-1-Pyrroline-3-hydroxy-5-carboxylate => L-erythro-4-Hydroxyglutamate. L-1-Pyrroline-3-hydroxy-5-carboxylate + NAD+ + 2 H2O <=> L-erythro-4-Hydroxyglutamate + NADH + H+ (R04444, EC 1.2.1.88). Catalysed by 1-pyrroline-5-carboxylate dehydrogenase: pruA.
- L-1-Pyrroline-3-hydroxy-5-carboxylate => L-erythro-4-Hydroxyglutamate. L-1-Pyrroline-3-hydroxy-5-carboxylate + NADP+ + 2 H2O <=> L-erythro-4-Hydroxyglutamate + NADPH + H+ (R04445, EC 1.2.1.88). Catalysed by 1-pyrroline-5-carboxylate dehydrogenase: pruA.
- L-Proline <=> D-Proline (R01255, EC 5.1.1.4). Catalysed by proline racemase: HEP86_39185.
- D-Proline => 1-Pyrroline-2-carboxylate. D-Proline + Oxygen <=> 1-Pyrroline-2-carboxylate + Hydrogen peroxide (R02894, EC 1.4.3.3). Catalysed by D-amino-acid oxidase: HEP86_33625.
- Peptide => L-Proline. Peptide + H2O <=> L-Proline + Peptide (R00135, EC 3.4.11.5). Catalysed by proline iminopeptidase: HEP86_15980.

Other genes on the map:
- speB (HEP86_15265): agmatinase [K25365; EC 3.5.3.7, 3.5.3.10]

Compounds on the reference map, across all species:
Peptide; S-Adenosyl-L-methionine; Pyruvate; L-Glutamate; Glyoxylate; L-Arginine; L-Ornithine; Urea; Putrescine; L-Proline; Agmatine; Sarcosine; p-Coumaroyl-CoA; Creatine; Spermidine; 4-Aminobutanoate; Feruloyl-CoA; 5-Aminopentanoate; N-Carbamoylputrescine; L-Aspartate 4-semialdehyde; Nitric oxide; 4-Aminobutyraldehyde; Guanidinoacetate; Spermine; D-Proline; Creatinine; Homocarnosine; 1,3-Diaminopropane; 4-Guanidinobutanoate; N-Carbamoylsarcosine; 5-Amino-2-oxopentanoic acid; S-Adenosylmethioninamine; Hydroxyproline; L-Glutamate 5-semialdehyde; N-Acetyl-L-glutamate 5-semialdehyde; Nopaline; Phosphocreatine; N-Methylhydantoin; 4-Guanidinobutanal; N-Acetylputrescine; 4-Acetamidobutanoate; 4-Guanidinobutanamide; Phosphoguanidinoacetate; L-Glutamyl 5-phosphate; N2-Succinyl-L-arginine; Norspermidine; N2-Succinyl-L-ornithine; 1-Pyrroline-2-carboxylate; 5-Guanidino-2-oxopentanoate; (S)-1-Pyrroline-5-carboxylate; Octopine; L-1-Pyrroline-3-hydroxy-5-carboxylate; trans-3-Hydroxy-L-proline; N-Succinyl-L-glutamate; N-Succinyl-L-glutamate 5-semialdehyde; N(omega)-Hydroxyarginine; N4-Acetylaminobutanal; L-4-Hydroxyglutamate semialdehyde; L-Arginine phosphate; (4R)-4-Hydroxy-2-oxoglutarate; L-erythro-4-Hydroxyglutamate; Feruloylputrescine; gamma-L-Glutamylputrescine; gamma-Glutamyl-gamma-aminobutyraldehyde; 4-(L-gamma-Glutamylamino)butanoate; Carboxyspermidine; Carboxynorspermidine; p-Coumaroylputrescine; cis-3-Hydroxy-L-proline; N1-(3-Aminopropyl)agmatine; N1-[(S)-3-amino-3-carboxypropyl]agmatine

Name of this pathway: Arginine and proline metabolism - Streptomyces sp. RPA4-5
KEGG pathway srpa00330
Class: Metabolism > Amino acid metabolism

Modules complete in this genome:
- Proline biosynthesis, glutamate => proline (M00015)
- Proline degradation, proline => glutamate (M00970)
- Proline metabolism (M00972)

Related pathways:
- Citrate cycle (TCA cycle); Arginine biosynthesis; Alanine, aspartate and glutamate metabolism; Glycine, serine and threonine metabolism; Cysteine and methionine metabolism; Lysine degradation; beta-Alanine metabolism; D-Amino acid metabolism; Glutathione metabolism; Glyoxylate and dicarboxylate metabolism; Butanoate metabolism; Pantothenate and CoA biosynthesis
